SRR9274583.asm1 (Gibbons-Lab/2021_microbiome_course_data): Glycolysis / Gluconeogenesis
Organism: an organism or community that the file does not name
27 reactions and 34 genes.
The model file names no subsystems; reactions are grouped by the subsystem or pathway that their identifiers have in BiGG, VMH, KEGG or MetaCyc, so a group may be only a fragment of its pathway.

1. 6-phospho-beta-glucosidase (6PHBG), EC 3.2.1.86
   H2O + Salicin 6-phosphate ⇌ 2-(Hydroxymethyl)phenol + D-Glucose 6-phosphate  (cytosol)
   Genes: k141_36_86

2. Glucose-6-phosphate phosphatase (G6PP), EC 3.1.3.58, 3.1.3.9
   D-Glucose 6-phosphate + H2O → D-Glucose + Phosphate  (cytosol)
   Genes: k141_73_109 or k141_73_11 or k141_74_291

3. GalMr_2
   Alpha D-glucose ⇌ D-Glucose  (cytosol)

4. Hexokinase (D-glucose:ATP) (HEX1), EC 2.7.1.1, 2.7.1.2
   ATP + D-Glucose → ADP + D-Glucose 6-phosphate + H+  (cytosol)
   Genes: k141_39_71 or k141_48_196 or k141_73_31 or k141_74_177 or k141_74_291

5. Glucose-6-phosphate isomerase (PGI), EC 5.3.1.9
   D-Glucose 6-phosphate ⇌ D-Fructose 6-phosphate  (cytosol)
   Genes: k141_48_161

6. Glucose 6 phosphate isomerase (G6PI3), EC 5.3.1.9
   Beta D glucose 6 phosphate ⇌ D-Fructose 6-phosphate  (cytosol)
   Genes: k141_48_161

7. Glucose-6-phosphateisomerase,glycosome (PGI1c)
   Alpha-D-glucose 6 phosphate ⇌ D-Fructose 6-phosphate  (cytosol)
   Genes: k141_48_161

8. Alcohol dehydrogenase (ethanol, NADP) (ALCD2y), EC 1.1.1.1, 1.1.1.184, 1.1.1.2, 1.1.1.21, 1.1.1.71
   Ethanol + NADP+ ⇌ Acetaldehyde + H+ + NADPH  (cytosol)
   Genes: k141_55_16 or k141_74_134 or k141_74_135

9. Enolase (ENO), EC 4.2.1.11
   D-Glycerate 2-phosphate ⇌ H2O + Phosphoenolpyruvate  (cytosol)
   Genes: k141_74_329

10. Pyruvate kinase (PYK), EC 2.7.1.40
   ADP + H+ + Phosphoenolpyruvate → ATP + Pyruvate  (cytosol)
   Genes: k141_74_365

11. L-lactate dehydrogenase (LDH_L), EC 1.1.1.27
   L-Lactate + NAD+ ⇌ H+ + NADH + Pyruvate  (cytosol)
   Genes: k141_73_12 or k141_74_154

12. Pyruvate dehydrogenase (PDH), EC 1.2.1.51, 1.2.4.1, 1.8.1.4, 2.3.1.12
   CoA + NAD+ + Pyruvate → Acetyl-CoA + CO2 + NADH  (cytosol)
   Genes: k141_36_280 or k141_61_17 or k141_74_308 or (k141_61_16 and k141_61_17) or (k141_61_16 and k141_74_308) or (k141_36_280 and k141_61_16 and k141_61_17) or (k141_61_16 and k141_61_17 and k141_74_308)

13. Phosphoenolpyruvate synthase (PPS), EC 2.7.9.2
   ATP + H2O + Pyruvate → AMP + 2 H+ + Phosphoenolpyruvate + Phosphate  (cytosol)
   Genes: k141_36_70

14. Fructose-bisphosphate aldolase (FBA), EC 4.1.2.13
   D-Fructose 1,6-bisphosphate ⇌ Dihydroxyacetone phosphate + Glyceraldehyde 3-phosphate  (cytosol)
   Genes: k141_63_55

15. Triose-phosphate isomerase (TPI), EC 5.3.1.1
   Dihydroxyacetone phosphate ⇌ Glyceraldehyde 3-phosphate  (cytosol)
   Genes: k141_73_14 or k141_73_15

16. Glyceraldehyde-3-phosphate dehydrogenase (GAPD), EC 1.2.1.12, 1.2.1.59
   Glyceraldehyde 3-phosphate + NAD+ + Phosphate ⇌ 3-Phospho-D-glyceroyl phosphate + H+ + NADH  (cytosol)
   Genes: k141_74_201

17. Glyceraldehyde-3-phosphate dehydrogenase (NAD(P)+) (phosphorylating) (GAPDi_nadp), EC 1.2.1.13, 1.2.1.59
   3-Phospho-D-glyceroyl phosphate + H+ + NADPH → Glyceraldehyde 3-phosphate + NADP+ + Phosphate  (cytosol)
   Genes: k141_74_201

18. Phosphoglycerate kinase (PGK), EC 2.7.2.3
   3-Phospho-D-glycerate + ATP ⇌ 3-Phospho-D-glyceroyl phosphate + ADP  (cytosol)
   Genes: k141_73_15

19. Fructose-bisphosphatase (FBP), EC 3.1.3.11
   D-Fructose 1,6-bisphosphate + H2O → D-Fructose 6-phosphate + Phosphate  (cytosol)
   Genes: k141_36_90 or k141_74_245

20. Glucose-1-phosphatase (G1PP), EC 3.1.3.10
   D-Glucose 1-phosphate + H2O → D-Glucose + Phosphate  (cytosol)
   Genes: k141_36_90 or k141_73_109 or k141_74_240

21. Glucose-1-phosphatase (G1PPpp), EC 3.1.3.10
   D-Glucose 1-phosphate + H2O → D-Glucose + Phosphate  (periplasm)
   Genes: k141_36_7

22. Glycine-cleavage complex (GCCc), EC 1.8.1.4
   Dihydrolipolprotein H2S2X + NAD+ → H+ + Lipoylprotein S2X + NADH  (cytosol)
   Genes: k141_36_280 or k141_74_308 or (k141_36_280 and k141_74_12)

23. Glucose-1-phosphate adenylyltransferase (GLGC), EC 2.7.7.27
   ATP + D-Glucose 1-phosphate + H+ → ADPglucose + Diphosphate  (cytosol)
   Genes: k141_10_47

24. Glucokinase/hexokinase (glc-A) (GLUKA_1)
   ATP + Alpha D-glucose → ADP + Alpha-D-glucose 6 phosphate + H+  (cytosol)
   Genes: k141_39_71

25. Phosphoglycerate mutase (PGM), EC 5.4.2.1, 5.4.2.11, 5.4.2.12
   D-Glycerate 2-phosphate ⇌ 3-Phospho-D-glycerate  (cytosol)
   Genes: k141_51_17

26. 1,4-alpha-glucan branching enzyme (glycogen -> bglycogen) (GLBRAN2), EC 2.4.1.18
   Glycogen C6H10O5 → Branching glycogen  (cytosol)
   Genes: k141_74_354

27. Glycogen debranching enzyme (bglycogen -> glycogen) (GLDBRAN2), EC 2.4.1.18
   Branching glycogen → Glycogen C6H10O5  (cytosol)
   Genes: k141_74_371